Alternate Carbon Metabolism in an organism or community that the file does not name
Subsystem of ModelinRefCondition_pgp181_c (bgoli/cbmpy-dev), a genome-scale metabolic model of an organism or community that the file does not name. It holds 19 reactions.
The model file names no subsystems; reactions are grouped by the subsystem or pathway that their identifiers have in BiGG, VMH, KEGG or MetaCyc, so a group may be only a fragment of its pathway.

reaction | equation | compartment | EC | gene rule | PMID
UGLT: UDPglucose--hexose-1-phosphate uridylyltransferase | alpha-D-Galactose 1-phosphate + UDPglucose <-> UDPgalactose + D-Glucose 1-phosphate | cytosol | 2.7.7.12 | - | -
PGMT: phosphoglucomutase | D-Glucose 1-phosphate <-> D-Glucose 6-phosphate | cytosol | 5.4.2.2, 5.4.2.5, 5.4.2.8 | - | -
UDPG4E: UDPglucose 4-epimerase | UDPglucose <-> UDPgalactose | cytosol | 5.1.3.2 | - | -
LCARS: lacaldehyde reductase (S-propane-1,2-diol forming) | H+ + NADH + L-Lactaldehyde <-> NAD+ + (S)-Propane-1,2-diol | cytosol | 1.1.1.77 | - | -
HEX7: D-fructokinase // D-fructose(D-mannose)kinase // fructokinase // fructokinase (phosphorylating) | ATP + D-Fructose -> ADP + H+ + D-Fructose 6-phosphate | cytosol | 2.7.1.1, 2.7.1.4 | - | -
MAN6PI: mannose-6-phosphate isomerase | D-Mannose 6-phosphate <-> D-Fructose 6-phosphate | cytosol | 5.3.1.8 | - | -
PPM: phosphopentomutase | alpha-D-Ribose 1-phosphate <-> alpha-D-Ribose 5-phosphate | cytosol | 5.4.2, 5.4.2.2, 5.4.2.7 | - | -
PGLYCP: Phosphoglycolate phosphatase | H2O + 2-Phosphoglycolate -> Phosphate + Glycolate | cytosol | 3.1.3.18 | - | -
PMANM: phosphomannomutase | D-Mannose 1-phosphate <-> D-Mannose 6-phosphate | cytosol | 5.4.2.8 | - | -
DRBK: Deoxyribokinase | ATP + Deoxyribose -> ADP + H+ + 2-Deoxy-D-ribose 5-phosphate | cytosol | 2.7.1.15 | - | -
DRPA: deoxyribose-phosphate aldolase | 2-Deoxy-D-ribose 5-phosphate -> Acetaldehyde + Glyceraldehyde 3-phosphate | cytosol | 4.1.2.4 | - | -
ALCD19: alcohol dehydrogenase (glycerol) | H+ + NADH + D-Glyceraldehyde <-> NAD+ + Glycerol | cytosol | 1.1.1.21, 1.1.1.72 | - | -
GLYCDx: Glycerol dehydrogenase | NAD+ + Glycerol -> H+ + NADH + Dihydroxyacetone | cytosol | 1.1.1.6 | - | -
GLYK: glycerol kinase | ATP + Glycerol -> ADP + H+ + Glycerol 3-phosphate | cytosol | 2.7.1.30 | - | -
G3PD2: glycerol-3-phosphate dehydrogenase (NAD) | NAD+ + Glycerol 3-phosphate <-> H+ + NADH + Dihydroxyacetone phosphate | cytosol | 1.1.1.94 | - | -
PFK_2: Phosphofructokinase (2) | ATP + D-Tagatose 6-phosphate -> ADP + H+ + D-Tagatose 1,6-biphosphate | cytosol | 2.7.1.11, 2.7.1.144, 2.7.1.56 | - | -
CYTDH: Cytidine hydrolase | H2O + Cytidine -> Cytosine + D-Ribose | cytosol | 3.2.2.3, 3.2.2.8 | - | -
RBK: ribokinase | ATP + D-Ribose -> ADP + H+ + alpha-D-Ribose 5-phosphate | cytosol | 2.7.1.15 | - | -
TRSARr: tartronate semialdehyde reductase | H+ + NADH + 2-Hydroxy-3-oxopropanoate <-> NAD+ + (R)-Glycerate | cytosol | 1.1.1, 1.1.1.60 | - | -